Cardiolipin Biosynthesis CL(18:0/22:5(7Z,10Z,13Z,16Z,19Z)/16:1(9Z)/18:1(9Z)) (SMP0213497)

Organism: Homo sapiens
Category: Metabolite Pathway / Metabolic

Description:
Cardiolipin (CL) is an important component of the inner mitochondrial membrane where it constitutes about 20% of the total lipid composition. It is essential for the optimal function of numerous enzymes that are involved in mitochondrial energy metabolism (Wikipedia). Cardiolipin biosynthesis occurs mainly in the mitochondria, but there also exists an alternative synthesis route for CDP-diacylglycerol that takes place in the endoplasmic reticulum. This second route may supplement this pathway. All membrane-localized enzymes are coloured dark green in the image. First, dihydroxyacetone phosphate (or glycerone phosphate) from glycolysis is used by the cytosolic enzyme glycerol-3-phosphate dehydrogenase [NAD(+)] to synthesize sn-glycerol 3-phosphate. Second, the mitochondrial outer membrane enzyme glycerol-3-phosphate acyltransferase esterifies an acyl-group to the sn-1 position of sn-glycerol 3-phosphate to form 1-acyl-sn-glycerol 3-phosphate (lysophosphatidic acid or LPA). Third, the enzyme 1-acyl-sn-glycerol-3-phosphate acyltransferase converts LPA into phosphatidic acid (PA or 1,2-diacyl-sn-glycerol 3-phosphate) by esterifying an acyl-group to the sn-2 position of the glycerol backbone. PA is then transferred to the inner mitochondrial membrane to continue cardiolipin synthesis. Fourth, magnesium-dependent phosphatidate cytidylyltransferase catalyzes the conversion of PA into CDP-diacylglycerol. Fifth, CDP-diacylglycerol--glycerol-3-phosphate 3-phosphatidyltransferase synthesizes phosphatidylglycerophosphate (PGP). Sixth, phosphatidylglycerophosphatase and protein-tyrosine phosphatase dephosphorylates PGP to form phosphatidylglycerol (PG). Last, cardiolipin synthase catalyzes the synthesis of cardiolipin by transferring a phosphatidyl group from a second CDP-diacylglycerol to PG. It requires a divalent metal cation cofactor.

Reactions among these elements:
1. Dihydroxyacetone phosphate + NADH => Glycerol 3-phosphate + NAD; enzyme: Glycerol-3-phosphate dehydrogenase [NAD(+)], cytoplasmic (GPD1)
2. LysoPA(18:0/0:0) + Clupanodonoyl-CoA => PA(18:0/22:5(7Z,10Z,13Z,16Z,19Z)) + Coenzyme A; enzyme: 1-Acyl-sn-glycerol-3-phosphate acyltransferase epsilon (AGPAT5)
3. Cytidine triphosphate + PA(18:0/22:5(7Z,10Z,13Z,16Z,19Z)) => Pyrophosphate + CDP-DG(18:0/22:5(7Z,10Z,13Z,16Z,19Z)); enzyme: Phosphatidate cytidylyltransferase 2 (CDS2)
4. CDP-DG(18:0/22:5(7Z,10Z,13Z,16Z,19Z)) + Glycerol 3-phosphate => PGP(18:0/22:5(7Z,10Z,13Z,16Z,19Z)) + Cytidine monophosphate; enzyme: CDP-diacylglycerol--glycerol-3-phosphate 3-phosphatidyltransferase, mitochondrial (PGS1)

Proteins:
Glycerol-3-phosphate dehydrogenase [NAD(+)], cytoplasmic (GPD1, P21695); 1-Acyl-sn-glycerol-3-phosphate acyltransferase epsilon (AGPAT5, Q9NUQ2); Phosphatidate cytidylyltransferase 2 (CDS2, O95674); CDP-diacylglycerol--glycerol-3-phosphate 3-phosphatidyltransferase, mitochondrial (PGS1, Q32NB8); Phosphatidylglycerophosphatase and protein-tyrosine phosphatase 1 (PTPMT1, Q8WUK0); Cardiolipin synthase (CRLS1, Q9UJA2); Glycerol-3-phosphate acyltransferase

Genes in the diagram:
GPAM

Metabolites:
CDP-DG(16:1(9Z)/18:1(9Z)); CDP-DG(18:0/22:5(7Z,10Z,13Z,16Z,19Z)); Clupanodonoyl-CoA; Coenzyme A; Cytidine monophosphate; Cytidine triphosphate; Dihydroxyacetone phosphate; Glycerol 3-phosphate; Heptadecanoyl-CoA; Hydrogen Ion; LysoPA(18:0/0:0); NAD; NADH; PA(18:0/22:5(7Z,10Z,13Z,16Z,19Z)); PG(16:0/16:0); PGP(18:0/22:5(7Z,10Z,13Z,16Z,19Z)); Phosphate; Pyrophosphate; Water

References:
PMID 16678169, PMID 21173190, PMID 22409430, PMID 18238778, PMID 16460752, PMID 24549054, PMID 7772607, PMID 14702039, PMID 17974005